Reactions with no subsystem in Corynebacterium jeikeium
Subsystem of 38289.55 (emmamglass/Bacterial_Pathogens_GENRE_Database), a genome-scale metabolic model of Corynebacterium jeikeium. It holds 120 reactions and 124 genes.
The model names genes by KEGG entries, such as ret:RHE_CH00460. These are probably homologs, not this organism's own genes.

reaction | equation | compartment | EC | gene rule | PMID
rxn03282 | 5beta-Cholestane-3alpha,7alpha,26-triol + NAD <=> 3alpha,7alpha-Dihydroxy-5beta-cholestan-26-al + NADH + H+ | cytosol | 1.1.1.1 | ret:RHE_CH00460 or nzo:SAMEA4504057_0298 | -
Monocarboxylic acid amide amidohydrolase | Monocarboxylic acid amide + H2O <=> Carboxylic acid + NH3 | cytosol | 3.5.1.4 | coa:DR71_993 or coa:DR71_809 or lagg:B0E33_10030 | -
R05617_c | 14 Farnesylfarnesylgeraniol + 37 1-4-Dihydroxy-2-naphthoate <=> 47 2dmmq7 + 27 CO2 + 14 PPi + 135 H+ | cytosol | - | coa:DR71_1382 | -
Se-Adenosylselenohomocysteine hydrolase | Se-Adenosylselenohomocysteine + H2O <=> Selenohomocysteine + Adenosine | cytosol | 3.3.1.1 | coa:DR71_1596 | -
L-Serine hydro-lyase (adding homocysteine) | L-Serine + Selenohomocysteine <=> H2O + Selenocystathionine | cytosol | 4.2.1.22 | crd:CRES_0026 | -
ATP:adenylylsulfate 3'-phosphotransferase | ATP + Adenylylselenate <=> 3'-Phosphoadenylylselenate + ADP + H+ | cytosol | 2.7.1.25 | mes:Meso_0834 or alus:STSP2_00020 or brad:BF49_4252 or sno:Snov_3279 or bbt:BBta_6984 or rpc:RPC_4017 | -
N-Acetylmuramoyl-Ala amidohydrolase | N-Acetylmuramoyl-Ala + H2O <=> N-Acetyl-D-muramoate + L-Alanine | cytosol | 3.5.1.28 | bmyc:DJ92_603 or cth:Cthe_0605 or ain:Acin_1215 or roc:HF520_02550 or coa:DR71_1320 or micg:GJV80_20440 or coa:DR71_1058 | -
Protein biosynthesis | 0.5 L-Alanine + 0.25 L-Arginine + 0.5 L-Asparagine + 0.5 L-Aspartate + 0.05 L-Cysteine + 0.25 L-Glutamine + 0.5 L-Glutamate + 0.5 Glycine + 0.05 L-Histidine + 0.5 L-Isoleucine + 0.5 L-Leucine + 0.5 L-Lysine + 0.25 L-Methionine + 0.5 L-Phenylalanine + 0.25 L-Proline + 0.5 L-Serine + 0.5 L-Threonine + 0.05 L-Tryptophan + 0.25 L-Tyrosine + 0.5 L-Valine + H2O + 20 ATP => Protein biosynthesis + 20 ADP + 20 Phosphate | cytosol | - | - | -
Biomass Reaction | 0.4 Protein biosynthesis + 0.15 RNA transcription + 0.05 DNA replication + 0.05 Lipid + 0.2 Cell Wall polymer + 0.2 Cofactor Pool + 20 H2O + 20 ATP => Biomass + 20 ADP + 20 Phosphate | cytosol | - | - | -
Protein synthesis (B. subtilis) | 0.4928 L-Glutamate + 0.7723 Glycine + 0.5051 L-Alanine + 0.6114 L-Lysine + 0.2801 L-Aspartate + 0.3653 L-Arginine + 0.4928 L-Glutamine + 0.4091 L-Serine + 0.2145 L-Methionine + 0.1028 L-Tryptophan + 0.3329 L-Phenylalanine + 0.2097 L-Tyrosine + 0.1073 L-Cysteine + 0.6555 L-Leucine + 0.1546 L-Histidine + 0.3041 L-Proline + 0.2801 L-Asparagine + 0.5807 L-Valine + 0.3526 L-Threonine + 0.5107 L-Isoleucine <=> Protein | cytosol | - | - | -
rxn05787 | Protein <=> L-Glutamyl-tRNA-Glu | cytosol | - | - | -
L Glutamate Trna Glu Ligase Amp Forming | 33 ATP + 26 L-Glutamate + 12 tRNA-Glu <=> 22 PPi + 43 AMP + 39 H+ + 6 L-Glutamyl-tRNA-Glu | cytosol | - | - | -
acyl-ACP:1-acyl-sn-glycerol-3-phosphate 2-O-acyltransferase | Acyl-[acyl-carrier protein] + 1-Acyl-sn-glycerol 3-phosphate <=> ACP + 1,2-diacyl-sn-glycerol 3-phosphate | cytosol | 2.3.1.51 | coa:DR71_313 or pth:PTH_1618 | -
glycoprotein-phosphatidylinositol phosphatidohydrolase | H2O <=> 1,2-diacyl-sn-glycerol 3-phosphate | cytosol | 3.1.4.50 | - | -
Butyryl [Acyl Carrier Protein] Malonyl [Acyl Carrier Protein] C Acyltransferase Decarboxylating | 18 H+ + 15 Butyryl-ACP + 4 Malonyl-acyl-carrierprotein- <=> 4 CO2 + 4 3-Oxohexanoyl-[acp] + 15 ACP | cytosol | - | - | -
1-tetradecanoyl-sn-glycerol 3-phosphate O-acyltransferase (n-C14:0) | 1-tetradecanoyl-sn-glycerol 3-phosphate + H+ + Myristoyl-ACP <=> 1,2-ditetradecanoyl-sn-glycerol 3-phosphate + ACP | cytosol | 2.3.1.51 | - | -
glycerol-3-phosphate acyltransferase (C14:0) | Glycerol-3-phosphate + Myristoyl-ACP <=> ACP + 1-tetradecanoyl-sn-glycerol 3-phosphate | cytosol | 2.3.1.15 | - | -
CDP-Diacylglycerol pyrophostatase (n-C14:0) | CDP-1,2-ditetradecanoylglycerol + H2O <=> CMP + H+ + 1,2-ditetradecanoyl-sn-glycerol 3-phosphate | cytosol | 3.6.1.26 | - | -
diacylglycerol kinase (n-C14:0) | ATP + 1,2-Diacyl-sn-glycerol ditetradecanoyl <=> ADP + 1,2-ditetradecanoyl-sn-glycerol 3-phosphate | cytosol | 2.7.1.107 | - | -
3'(2'),5'-BISPHOSPHATE-NUCLEOTIDASE-RXN | Adenosine 3-5-bisphosphate + H2O => Phosphate + AMP | cytosol | 3.1.3.7 | kst:KSMBR1_2007 or coa:DR71_1550 or dal:Dalk_2742 or clw:CLAC_05345 | -
Pled | 2 GTP <=> cdiGMP + 2 PPi + 2 H+ | cytosol | 2.7.7.65 | gba:J421_2715 or hya:HY04AAS1_0207 or jlv:G3257_10630 or pcay:FRD00_28285 or scl:sce1764 or metm:MSMTP_1866 or pcay:FRD00_14370 | -
Phosphodiesterase (Misleading) | H2O + cdiGMP <=> 5'-Phosphoguanylyl(3'->5')guanosine + H+ | cytosol | 3.1.4.52 | zdf:AN401_00140 | -
Hydrogen-sulfide:ferredoxin oxidoreductase | Selenite + 7 H+ + 6 Reducedferredoxin <=> Selenide + 3 H2O + 6 Oxidizedferredoxin | cytosol | 1.8.7.1 | coa:DR71_852 | -
(FeFe)-hydrogenase | 2 H+ + 2 Reducedferredoxin <=> 2 Oxidizedferredoxin + H2 | cytosol | 1.12.7.2, 1.12.99.- | nth:Nther_0884 | -
Zeta Carotene Hydrogen Donor Oxygen Oxidoreductase | Neurosporene + H2 => zeta-Carotene | cytosol | - | coa:DR71_306 | -
UDP-glucose:ditrans,octacis-undecaprenyl-phosphate glucose phosphotransferase | (2Z,6Z,10Z,14Z,18Z,22Z,26Z,30Z,34E,38E)-3,7,11,15,19,23,27,31,35,39,43-undecamethyltetratetraconta-2,6,10,14,18,22,26,30,34,38,42-undecaen-1-yl phosphate + UDP-glucose <=> alpha-D-Glucopyranosyl-diphospho-ditrans,octacis-undecaprenol + UMP | cytosol | 2.7.8.31 | met:M446_4990 | -
Acylphosphatase | 1,3-Bisphospho-D-glycerate + H2O => Phosphate + H+ + 3-Phosphoglycerate | cytosol | 3.6.1.7 | coa:DR71_1976 or pecq:AD017_30410 | -
L-serine:tRNASec ligase (AMP-forming) | L-Serine + tRNA(Sec) + ATP <=> L-Seryl-tRNA(Sec) + 2 ADP + PPi + AMP | cytosol | 6.1.1.11 | coa:DR71_985 | -
(S)-2-Acetolactate pyruvate-lyase (carboxylating) | 2-Hydroxyethyl-ThPP + Pyruvate <=> (2S)-2-hydroxy-2-methyl-3-oxobutanoate + TPP | cytosol | 2.2.1.6 | coa:DR71_1918 or coa:DR71_1919 or coa:DR71_358 | -
(S)-2-Aceto-2-hydroxybutanoate pyruvate-lyase (carboxylating) | 2-Oxobutyrate + 2-Hydroxyethyl-ThPP <=> 2-Aceto-2-hydroxybutanoate + TPP | cytosol | 2.2.1.6 | coa:DR71_1918 or coa:DR71_1919 or coa:DR71_358 | -
2-Acetolactate pyruvate-lyase (carboxylating) | Pyruvate + 2-Hydroxyethyl-ThPP <=> TPP + ALCTT | cytosol | 2.2.1.6 | coa:DR71_1918 or coa:DR71_1919 or coa:DR71_358 | -
Plastoquinol:oxidized-plastocyanin oxidoreductase | Plastoquinol-9 + 2 Oxidized plastocyanin <=> Plastoquinone A + 2 Reduced plastocyanin + 2 H+ | cytosol | 1.10.9.1 | nsr:NS506_02730 or bfa:Bfae_09350 | -
Plastoquinol:oxidized-plastocyanin oxidoreductase | Plastoquinol-1 + 2 Oxidized plastocyanin <=> Plastoquinone-1 + 2 H+ + 2 Reduced plastocyanin | cytosol | 1.10.9.1 | nsr:NS506_02730 or bfa:Bfae_09350 | -
4-(phosphonooxy)threonine:NAD oxidoreductase | NAD + 4-(Phosphonooxy)-threonine => NADH + CO2 + 3-Amino-2-oxopropyl phosphate | cytosol | 1.1.1.262 | rhj:HZY79_12550 | -
Dihydrolipoamide Dehydrogenase | Dihydrolipoamide + NAD <=> NADH + H+ + Lipoamide | cytosol | 1.8.1.4 | coa:DR71_1332 or tpe:Tpen_1824 or cml:BN424_1370 or kos:KORDIASMS9_03088 or dru:Desru_3401 | -
PYRUVATEDECARB-RXN | Lipoamide + Pyruvate + H+ => S-Acetyldihydrolipoamide + CO2 | cytosol | 1.2.4.1 | coa:DR71_379 | -
Citrate Oxaloacetate-Lyase (Forming Acetate From The Pro-S Carboxymethyl Group Of Citrate) | Citrate <=> Acetate + Oxaloacetate | cytosol | 4.1.3.6 | coa:DR71_1571 or coa:DR71_1565 | -
O3-Acetyl-L-serine acetate-lyase (adding hydrogen sulfide) | H2S2O3 + O-Acetyl-L-serine + trdrd <=> Acetate + H+ + Sulfite + L-Cysteine + trdox | cytosol | 2.5.1.47, 2.5.1.49 | coa:DR71_1529 or coa:DR71_681 | -
Hydrogen Sulfide Nadp Oxidoreductase | 3 H2O + NADP + H2S <=> NADPH + 5 H+ + Sulfite | cytosol | - | btk:BT9727_4489 | -
biotin synthase (ala-L producing) | L-Cysteine + Dethiobiotin => L-Alanine + 2 H+ + BIOT | cytosol | - | - | -
Cofactor Pool | 0.005 BIOT + 0.005 PAN + 0.005 Pyridoxol + 0.005 Folate + 0.005 Nicotinamide + 0.005 ABEE + 0.005 Riboflavin + 0.005 Thiamin + 0.005 Co2+ + 0.005 Mn2+ + 0.005 Mg + 0.005 Na+ + 0.005 Ca2+ + 0.005 Fe2+ + 0.005 K+ + 0.005 Cl- + 0.005 Acetyl-CoA + 0.0005 CoA + 0.0005 FAD + 0.005 NAD + 0.005 NADH + 0.005 NADP + 0.005 NADPH + 0.005 ATP + 0.005 ADP + 0.5 Phosphate + 0.005 PPi + 0.005 GTP + 0.005 GDP => Cofactor Pool | cytosol | - | - | -
Histidinol dehydrogenase | H2O + 2 NAD + L-Histidinol <=> 2 NADH + 3 H+ + L-Histidine | cytosol | 1.1.1.23 | coa:DR71_241 | -
L-lysine:[tRNA(Ile2)]-cytidine34 ligase (AMP-forming) | [tRNA(Ile2)]-cytidine34 + ATP + L-Lysine <=> [tRNA(Ile2)]-lysidine34 + H2O + PPi + AMP | cytosol | 6.3.4.19 | coa:DR71_808 | -
(Deoxyribonucleotide)n:5'-phospho-(deoxyribonucleotide)m ligase (AMP-forming) | DNA 5'-phosphate + ATP <=> DNA + PPi + AMP | cytosol | 6.5.1.1 | mgos:DIU38_006105 or pek:FFJ24_021275 | -
(Deoxyribonucleotide)n:5'-phospho-(deoxyribonucleotide)m ligase (AMP-forming, NMN-forming) | NAD + DNA 5'-phosphate <=> AMP + Nicotinamide ribonucleotide + DNA | cytosol | 6.5.1.2 | coa:DR71_1901 or rum:CK1_05510 | -
Methanol Hydrogen Peroxide Oxidoreductase | Methanol + H2O2 => Formaldehyde + 2 H2O | cytosol | 1.11.1.21, 1.11.1.6, 1.11.1.7 | coa:DR71_1262 or sge:DWG14_01693 or rsa:RSal33209_0845 | -
tRNA-guanine:queuine tRNA-ribosyltransferase | tRNA guanine + Base Q <=> tRNA queuine + Guanine | cytosol | 2.4.2.29 | coa:DR71_1205 | -
Cytochrome C Oxidase | O2 + 4 H+ + 4 Cytochrome c2+ <=> 2 H2O + 4 Cytochrome c3+ | cytosol | 1.7.2.1, 1.9.3.1 | coa:DR71_1652 or coa:DR71_326 or clw:CLAC_08010 or cqf:GBG65_17490 or pbh:AAW51_1096 | -
2-dehydro-L-idonate:NADP+ 5-oxidoreductase | 2-Dehydro-D-galactonate + NADP <=> 2,5-diketo-D-gluconate + NADPH + H+ | cytosol | 1.1.1.274 | coa:DR71_639 | -
Starch Synthase | ADPglucose <=> ADP + Amylose | cytosol | 2.4.1.21 | tpie:A7C91_05160 or mpy:Mpsy_0733 or coa:DR71_1820 | -
1,4-alpha-glucan branching enzyme / starch branching enzyme class II (SBE2-1) | 2 Amylose <=> Starch | cytosol | 2.4.1.18 | coa:DR71_1887 | -
[matodextrin has been excluded, C unbalanced]beta-amylase (BMY1) / 1,4-alpha-D-glucan maltohydrolase | Starch + H2O <=> Maltose | cytosol | 3.2.1.2 | coa:DR71_1789 or coa:DR71_433 | -
Alpha-Amylase, Amy3, Putative / 1,4-Alpha-D-Glucan Glucanohydrolase, Putative | Starch <=> Dextrin | cytosol | 3.2.1.1 | coa:DR71_433 | -
ADP Glucose Pyrophosphorylase | 50 ATP + 50 Glucose-1-phosphate <=> 50 ADP + 50 PPi + Starch | cytosol | 2.7.7.27 | - | -
Purine-Nucleoside:Phosphate Ribosyltransferase | Purine + Ribose 1-phosphate => Nebularine + Phosphate | cytosol | 2.4.2.1 | coa:DR71_1649 | -
Cyanoglycoside glucohydrolase | Cyanoglycoside + H2O <=> Cyanohydrin + D-Glucose | cytosol | 3.2.1.21 | lxy:O159_27230 or mfol:DXT68_14260 or cxe:FOB82_08690 | -
dTDPglucose 4-epimerase | dTDPglucose <=> dTDP-galactose | cytosol | 5.1.3.2 | coa:DR71_1324 or coa:DR71_2089 | -
Dolichyl-phosphate-D-mannose:protein O-D-mannosyltransferase | Protein serine + Dolichyl phosphate D-mannose <=> O-D-Mannosylprotein + H+ + Dolichyl phosphate | cytosol | 2.4.1.109 | coa:DR71_591 | -
CTP,CTP,ATP:tRNA cytidylyl,cytidylyl,adenylyltransferase | tRNA precursor + ATP + 2 CTP <=> tRNA with a 3' CCA end + 3 PPi | cytosol | 2.7.7.72 | gfo:GFO_2283 | -
ATP:tRNA adenylyltransferase | tRNA with a 3' CC + ATP <=> PPi + H+ + tRNA with a 3' CCA end | cytosol | 2.7.7.72 | gfo:GFO_2283 | -
CTP:tRNA cytidylyltransferase | CTP + tRNA precursor <=> tRNA with a 3' cytidine + PPi | cytosol | 2.7.7.72 | gfo:GFO_2283 | -
CTP:tRNA cytidylyltransferase | CTP + tRNA with a 3' cytidine <=> tRNA with a 3' CC + PPi + H+ | cytosol | 2.7.7.72 | gfo:GFO_2283 | -
Glucose 6-Phosphate Dehydrogenase (G6P-A) | NADP + 6-O-phosphonato-alpha-D-glucopyranose <=> NADPH + H+ + 6-phospho-D-glucono-1-5-lactone | cytosol | 1.1.1.49 | coa:DR71_2198 | -
Atp:L-Selenomethione S-Adenosyltransferase | H2O + ATP + Selenomethionine <=> Se-Adenosylselenomethionine + Phosphate + PPi + H+ | cytosol | 2.5.1.6 | coa:DR71_2176 | -
Geranylgeranyl Reductase | NADPH + 5 H+ + Geranylgeranyl diphosphate <=> NADP + Phytyl diphosphate | cytosol | - | cts:Ctha_1271 | -
NADH:(quinone-acceptor) oxidoreductase | Vitamin K + NADH + H+ <=> Reduced Vitamin K + NAD | cytosol | 1.6.5.2 | barb:AOA66_0603 or emg:BBD33_11400 | -
ATP:N-acetyl-D-glucosamine 1-phosphotransferase | N-Acetyl-beta-D-glucosamine + ATP <=> 2-acetamido-2-deoxy-1-O-phosphonato-alpha-D-glucopyranose + ADP + H+ | cytosol | 2.7.1.162 | mro:MROS_1678 | -
Aconitate Hydratase, Glyoxysome | Citrate <=> Isocitrate | cytosol | 4.2.1.3 | coa:DR71_26 | -
Os03g0599800 protein | UDP-L-arabinofuranose <=> UDP-L-arabinose | cytosol | 5.4.99.30 | clw:CLAC_11935 | -
Udp Glucose Nad 6 Oxidoreductase | H2O + NAD + UDP-glucose => UDPglucuronate + NADH + 4 H+ | cytosol | - | coa:DR71_905 | -
R06200 | 2 Cellulose + H2O <=> CELB | cytosol | 3.2.1.4, 3.2.1.91 | mhos:CXR34_16780 | -
Phosphatidylcholine cholinephosphohydrolase | Lecithin + H2O <=> Phosphocholine + ADP + 1,2-Diacyl-sn-glycerol | cytosol | 3.1.4.3 | coa:DR71_1073 | -
1-Phosphatidyl-D-myo-inositol inositolphosphohydrolase | Phosphatidylinositol + H2O <=> ADP + Inositol 1-phosphate + 1,2-Diacyl-sn-glycerol | cytosol | 3.1.4.3 | coa:DR71_1073 | -
phospholipase C | H2O + 1-Phosphatidyl-myo-inositol <=> H+ + Inositol 1-phosphate + 1,2-Diacyl-sn-glycerol dihexadecanoyl | cytosol | - | - | -
palmitoyl-UDP-glucosyltransferase (monoglucosyl) | 1,2-Diacyl-sn-glycerol dihexadecanoyl + UDP-glucose <=> Monoglucosyl-1,2 dipalmitoylglycerol + UDP | cytosol | - | - | -
palmitoyl-UDP-glucosyltransferase (diglucosyl) | UDP-glucose + Monoglucosyl-1,2 dipalmitoylglycerol <=> Diglucosyl-1,2 dipalmitoylglycerol + UDP | cytosol | - | - | -
Lipid composition | 0.005 Phosphatidylglycerophosphate ditetradecanoyl + 0.005 Diglucosyl-1,2 dimyristoylglycerol + 0.005 Phosphatidylglycerophosphate dihexadecanoyl + 0.005 Phosphatidylglycerol dioctadecanoyl + 0.005 Diglucosyl-1,2 dipalmitoylglycerol + 0.005 Monoglucosyl-1,2 dipalmitoylglycerol + 0.005 Monoglucosyl-1,2 dimyristoylglycerol => Lipid | cytosol | - | - | -
R05511_c | cis-2-Chlorodienelactone + H2O => 2-Chloromaleylacetate + ADP | cytosol | 3.1.1.45 | bop:AXW83_24190 | -
Dolichyl-Diphosphooligosaccharide:Protein-L-Asparagine Oligopolysaccharidotransferase | Protein asparagine + Oligosaccharide-PP-Dol <=> Glycoprotein with the oligosaccharide chain attached by N-glycosyl linkage to protein L-asparagine + Dolichyl diphosphate | cytosol | 2.4.1.119, 2.4.99.18 | ndv:NDEV_0103 | -
Malate Oxidase | O2 + L-Malate => H2O2 + Oxaloacetate | cytosol | 1.1.3.3 | coa:DR71_2016 | -
diphosphate:D-fructose-6-phosphate 1-phosphotransferase | PPi + D-fructose-6-phosphate => ADP + Phosphate + D-fructose-1,6-bisphosphate | cytosol | 2.7.1.90 | coa:DR71_1908 | -
Nicotinate Nucleotide Pyrophosphate Phosphoribosyltransferase Carboxylating | H+ + 5 PRPP + 3 Quinolinate => 13 CO + 6 PPi + 3 Nicotinate ribonucleotide | cytosol | - | coa:DR71_245 | -
Atp R Mevalonate 5 Phosphotransferase | 9 ATP + 2 Mevalonic acid => 9 5-phosphomevalonate + 9 ADP + 11 H+ | cytosol | - | coa:DR71_1486 | -
[enzyme]-S-sulfanylcysteine:tRNA-uridine sulfurtransferase(ATP-hydrolysing) | tRNA uridine + C15812 + ATP <=> C15811 + tRNA containing s2U + PPi + AMP | cytosol | 2.8.1.4 | coa:DR71_1895 | -
tRNA uridine 5-carboxymethylaminomethyl modification | tRNA containing s2U + Glycine + 5-Formyltetrahydrofolate + AH2 <=> tRNA containing cnm5s2U + H2O + Tetrahydrofolate + A | cytosol | - | gai:IMCC3135_34250 or tav:G4V39_07830 | -
15-cis-phytoene:acceptor oxidoreductase (neurosporene-forming) | 15-cis-Phytoene + 3 A <=> Neurosporene + 3 AH2 | cytosol | 1.3.99.28 | coa:DR71_306 | -
lycopene beta cyclase (LYC) | H+ + gamma-Carotene + AH2 <=> beta-Carotene + A | cytosol | 1.14.-.- | coa:DR71_19 | -
Butanoyl Coa Acceptor 2 3 Oxidoreductase | Butyryl-CoA + A <=> Crotonyl-CoA + AH2 | cytosol | 1.3.8.1 | chy:CHY_1350 or ctc:CTC_01387 | -
Peptidoglycan synthesis | Undecaprenyl-diphospho-N-acetylmuramoyl-(N-acetylglucosamine)-L-alanyl-gamma-D-glutamyl-L-lysyl-D-alanyl-D-alanine + Undecaprenyl-diphospho-N-acetylmuramoyl--N-acetylglucosamine-L-ala-D-glu-meso-2-6-diaminopimeloyl-D-ala-D-ala + 4 ATP + H2O => generic peptidoglycan (mass) + Bactoprenyl diphosphate + 0.5 D-Alanine + 4 ADP + 4 Phosphate | cytosol | - | - | -
Gram positive cell wall biosynthesis | 0.05 Teichoic acid + 1.5 generic peptidoglycan (mass) => Cell Wall polymer | cytosol | - | - | -
UDP-N-acetylmuramate:L-alanyl-gamma-D-glutamyl-meso-diaminopimelate ligase | L-alanine-D-glutamate-meso-2,6-diaminoheptanedioate + ATP + UDP-MurNAc <=> ADP + Phosphate + H+ + UDP-N-acetylmuramoyl-L-alanyl-D-gamma-glutamyl-meso-2-6-diaminopimelate | cytosol | - | - | -
RNA transcription | 0.5 CTP + 0.5 UTP + 2 ATP + 0.5 GTP + H2O => RNA transcription + 2 ADP + 2 Phosphate + PPi | cytosol | - | - | -
Pyridoxal 5'-Phosphate Synthase (Glutamine Hydrolyzing) | NH3 + ribose-5-phosphate + Glyceraldehyde3-phosphate => 4 H2O + Phosphate + Pyridoxal phosphate + H+ | cytosol | 4.3.3.6 | - | -
2-(S-Glutathionyl)acetyl chloride:glutathione R-transferase | GSH + 2-(S-Glutathionyl)acetyl chloride <=> 2-(S-Glutathionyl)acetyl glutathione | cytosol | 2.5.1.18 | - | -
rxn04053 | 2 H2O + 2 ATP + 2 L-Glutamine + Cobyrinate <=> 2 L-Glutamate + Cob(II)yrinate diamide | cytosol | 6.3.1.- | - | -
rxn40941_c | Histamine + ATP + L-Glutamate => ADP + Phosphate + H+ | cytosol | 6.3.2.18 | - | -
DNA replication | dATP + 0.5 dCTP + TTP + 0.5 dGTP + 4 ATP + H2O => DNA replication + 4 ADP + 4 Phosphate + PPi | cytosol | - | - | -
L-Arginine,NADPH:oxygen oxidoreductase (nitric-oxide-forming) | NADPH + 3 O2 + 2 L-Arginine => 2 H2O + NADP + H+ + 2 Citrulline + 2 NO | cytosol | 1.14.13.39 | - | -
CDP diacylglycerol inositon 3-phosphatidyltransferase | CDP-1,2-dihexadecanoylglycerol + L-Inositol <=> 1-Phosphatidyl-myo-inositol + CMP + H+ | cytosol | - | - | -
Phosphatidylglycerol synthase (n-C16:0) | Glycerol-3-phosphate + CDP-1,2-dihexadecanoylglycerol <=> Phosphatidylglycerophosphate dihexadecanoyl + CMP | cytosol | 2.7.8.5 | - | -
Teichoic acid biosynthesis | N-Acetyl-beta-D-mannosaminyl-1,4-N-acetyl-D- glucosaminyldiphosphoundecaprenol + CDPglycerol => CMP + Teichoic acid | cytosol | - | - | -
acyl-CoA:malonyl-CoA C-acyltransferase (decarboxylating, oxoacyl- | Dihydromonacolin L => 11 NADPH + S-Adenosyl-L-methionine + Acetyl-CoA + 10 H+ + 8 Malonyl-CoA | cytosol | 2.3.1.161 | - | -
Octanoyl [Acp] Sulfur Sulfurtransferase | 2 S + Octanoyl-ACP + S-Adenosyl-L-methionine <=> L-Methionine + 5'-Deoxyadenosine + Lipoyl-ACP + H+ | cytosol | - | coa:DR71_339 | -
Protein N6 Octanoyl Lysine Sulfur Sulfurtransferase | Protein N6-(octanoyl)lysine + S-Adenosyl-L-methionine + 2 S <=> Protein N6-(lipoyl)lysine + L-Methionine + H+ + 5'-Deoxyadenosine | cytosol | - | coa:DR71_339 | -
S-adenosyl-L-methionine:rRNA (guanine-N1-)-methyltransferase | rRNA + S-Adenosyl-L-methionine <=> rRNA containing N1-methylguanine + S-Adenosyl-homocysteine | cytosol | 2.1.1.187, 2.1.1.188, 2.1.1.51 | coa:DR71_1817 | -
S-adenosyl-L-methionine:rRNA (guanine-N2-)-methyltransferase | S-Adenosyl-L-methionine + rRNA <=> rRNA containing N2-methylguanine + S-Adenosyl-homocysteine | cytosol | 2.1.1.171, 2.1.1.172, 2.1.1.173 | auw:AURUGA1_01577 or pfm:Pyrfu_1690 or lxy:O159_26620 or coa:DR71_1969 | -
S-Adenosyl-L-methionine:tRNA (guanine-N1-)-methyltransferase | S-Adenosyl-L-methionine + tRNA guanine <=> tRNA containing N1-methylguanine + S-Adenosyl-homocysteine + H+ | cytosol | - | coa:DR71_1986 | -
acetyl-CoA:phosphinothricin N-acetyltransferase | L-2-Amino-4-(hydroxymethylphosphinyl)butanoate + Acetyl-CoA <=> N-Acetylphinothricin + CoA + H+ | cytosol | 2.3.1.183 | sks:FCN78_07210 or strc:AA958_19955 | -
Acetyl-Coa Carboxylase (Biotin-Dependent) | Acetyl-CoA + Carboxybiotin-carboxyl-carrier protein <=> Malonyl-CoA + Holo-[carboxylase] | cytosol | 6.4.1.2 | lfr:LC40_0226 | -
B-Ketoacyl Synthetase (Octadecanoate) | 16 NADPH + Acetyl-CoA + 23 H+ + 8 Malonyl-CoA => 7 H2O + 16 NADP + 9 CoA + 8 CO2 + ocdca | cytosol | - | - | -
Phospholipase A2 (phosphatidate, n-C18:0) (periplasm) | 1,2-dioctadecanoyl-sn-glycerol 3-phosphate + H2O <=> ocdca + 2 H+ + 1-octadecanoyl-sn-glycerol 3-phosphate | cytosol | 3.1.1.4 | - | -
biotin carboxylase | ATP + H2CO3 + Holo-[carboxylase] <=> Carboxybiotin-carboxyl-carrier protein + ADP + Phosphate + H+ | cytosol | 6.3.4.14 | coa:DR71_1562 or coa:DR71_624 | -
L-alanyl-gamma-D-glutamyl-meso-diaminopimelate hydrolase | H2O + L-alanine-D-glutamate-meso-2,6-diaminoheptanedioate <=> meso-2,6-Diaminopimelate + L-alanine-D-glutamate | cytosol | - | - | -
myristoyl-UDP-glucosyltransferase (monoglucosyl) | 1,2-Diacyl-sn-glycerol ditetradecanoyl + UDP-glucose <=> Monoglucosyl-1,2 dimyristoylglycerol + UDP | cytosol | - | - | -
myristoyl-UDP-glucosyltransferase (diglucosyl) | UDP-glucose + Monoglucosyl-1,2 dimyristoylglycerol <=> UDP + Diglucosyl-1,2 dimyristoylglycerol | cytosol | - | - | -
protoporphyrinogen oxidase (anaerobic) | 3 Fumarate + ProtoporphyrinogenIX <=> 3 Succinate + Protoporphyrin | cytosol | 1.3.3.4 | - | -
Ferrochelatase, mitochondrial | Protoporphyrin <=> Heme | cytosol | - | - | -
Phosphatidylglycerol synthase (n-C14:0) | Glycerol-3-phosphate + CDP-1,2-ditetradecanoylglycerol <=> CMP + Phosphatidylglycerophosphate ditetradecanoyl | cytosol | 2.7.8.5 | - | -
cardiolipin synthase (periplasmic, n-C18:0) | 2 Phosphatidylglycerol dioctadecanoyl <=> cardiolipin tetraoctadecanoyl + Glycerol | cytosol | - | - | -
cardiolipin hydrolase (periplasm, n-C18:0) | cardiolipin tetraoctadecanoyl + H2O <=> 1,2-dioctadecanoyl-sn-glycerol 3-phosphate + Phosphatidylglycerol dioctadecanoyl | cytosol | - | - | -

Genes: ret:RHE_CH00460, nzo:SAMEA4504057_0298, coa:DR71_993, coa:DR71_809, lagg:B0E33_10030, coa:DR71_1382, coa:DR71_1596, mes:Meso_0834, alus:STSP2_00020, brad:BF49_4252, sno:Snov_3279, bbt:BBta_6984, rpc:RPC_4017, bmyc:DJ92_603, cth:Cthe_0605, ain:Acin_1215, roc:HF520_02550, coa:DR71_1320, micg:GJV80_20440, coa:DR71_1058, coa:DR71_313, pth:PTH_1618, coa:DR71_339, kst:KSMBR1_2007, coa:DR71_1550, dal:Dalk_2742, clw:CLAC_05345, gba:J421_2715, hya:HY04AAS1_0207, jlv:G3257_10630, pcay:FRD00_28285, scl:sce1764, metm:MSMTP_1866, pcay:FRD00_14370, coa:DR71_852, coa:DR71_1817, met:M446_4990, coa:DR71_1562, coa:DR71_624, coa:DR71_1976, pecq:AD017_30410, coa:DR71_985, coa:DR71_1789, coa:DR71_433, coa:DR71_306, coa:DR71_1918, coa:DR71_1919, coa:DR71_358, coa:DR71_1887, nsr:NS506_02730, bfa:Bfae_09350, coa:DR71_19, coa:DR71_379, rhj:HZY79_12550, zdf:AN401_00140, coa:DR71_1332, tpe:Tpen_1824, cml:BN424_1370, kos:KORDIASMS9_03088, dru:Desru_3401, sks:FCN78_07210, strc:AA958_19955, coa:DR71_1571, coa:DR71_1565, auw:AURUGA1_01577, pfm:Pyrfu_1690, lxy:O159_26620, coa:DR71_1969, coa:DR71_241, coa:DR71_808, mgos:DIU38_006105, pek:FFJ24_021275, gai:IMCC3135_34250, tav:G4V39_07830, coa:DR71_1262, sge:DWG14_01693, rsa:RSal33209_0845, coa:DR71_1205, coa:DR71_1652, coa:DR71_326, clw:CLAC_08010, cqf:GBG65_17490, pbh:AAW51_1096, coa:DR71_639, tpie:A7C91_05160, mpy:Mpsy_0733, coa:DR71_1820, coa:DR71_1529, coa:DR71_681, coa:DR71_1649, lxy:O159_27230, mfol:DXT68_14260, cxe:FOB82_08690, chy:CHY_1350, ctc:CTC_01387, coa:DR71_1324, coa:DR71_2089, coa:DR71_591, gfo:GFO_2283, coa:DR71_2198, coa:DR71_2176, cts:Ctha_1271, barb:AOA66_0603, emg:BBD33_11400, mro:MROS_1678, coa:DR71_26, clw:CLAC_11935, coa:DR71_905, nth:Nther_0884, mhos:CXR34_16780, coa:DR71_1073, lfr:LC40_0226, bop:AXW83_24190, ndv:NDEV_0103, coa:DR71_2016, coa:DR71_1901, rum:CK1_05510, coa:DR71_1986, coa:DR71_1908, btk:BT9727_4489, coa:DR71_245, coa:DR71_1486, crd:CRES_0026, coa:DR71_1895